EMBL GEMs Bilophila wadsworthia ATCC 49260: Nucleotide Salvage Pathway
Organism: Bilophila wadsworthia ATCC 49260
75 reactions and 48 genes.
The model file names no subsystems; reactions are grouped by the subsystem or pathway that their identifiers have in BiGG, VMH, KEGG or MetaCyc, so a group may be only a fragment of its pathway.

- Adenine + H+ + H2O -> Hypoxanthine + Ammonium in the cytosol. Adenine deaminase (EC 3.5.4.2), encoded by WP_005029972.1 or WP_029435950.1.
- H2O + Hypoxanthine + NAD+ -> H+ + NADH + Xanthine in the cytosol. Hypoxanthine dehydrogenase (EC 1.17.1.4), encoded by WP_029436419.1 or WP_051643938.1 or (WP_005028774.1 and WP_005028775.1 and WP_029436420.1).
- H2O + NAD+ + Xanthine -> H+ + NADH + Urate in the cytosol. Xanthine dehydrogenase (EC 1.17.1.4), encoded by WP_029436419.1 or WP_051643938.1 or (WP_005028774.1 and WP_005028775.1 and WP_029436420.1).
- 5-Phospho-alpha-D-ribose 1-diphosphate + Xanthine -> Diphosphate + Xanthosine 5'-phosphate in the cytosol. Xanthine phosphoribosyltransferase (EC 2.4.2.8), encoded by gpt [WP_005028012_1] or WP_005028534.1.
- H2O + Xanthosine 5'-phosphate -> Phosphate + Xanthosine in the cytosol. 5'-nucleotidase (XMP) (EC 3.1.3.5), encoded by surE [WP_005028371_1] or WP_029436247.1.
- Hypoxanthine + 5-Phospho-alpha-D-ribose 1-diphosphate -> IMP + Diphosphate in the cytosol. Hypoxanthine phosphoribosyltransferase (Hypoxanthine) (EC 2.4.2.8), encoded by gpt [WP_005028012_1] or WP_005028534.1.
- H2O + IMP -> Inosine + Phosphate in the cytosol. 5'-nucleotidase (IMP) (EC 3.1.3.5), encoded by surE [WP_005028371_1].
- ATP + Inosine -> ADP + H+ + IMP in the cytosol. Insosine kinase (EC 2.7.1.73), no gene assigned.
- AMP + ATP <-> 2 ADP in the cytosol. Adenylate kinase (EC 2.7.4.3), encoded by WP_029434915.1.
- AMP + GTP <-> ADP + GDP in the cytosol. Adentylate kinase (GTP) (EC 2.7.4.4), encoded by WP_029434915.1.
- ATP -> CAMP + Diphosphate in the cytosol. Adenylate cyclase (EC 4.6.1.1), no gene assigned.
- CAMP + H2O -> AMP + H+ in the cytosol. 3',5'-cyclic-nucleotide phosphodiesterase (EC 3.1.4.53), encoded by WP_029434476.1 or WP_029434531.1.
- Adenine + 5-Phospho-alpha-D-ribose 1-diphosphate -> AMP + Diphosphate in the cytosol. Adenine phosphoribosyltransferase (EC 2.4.2.8), encoded by WP_005028534.1.
- ATP + H+ + H2O -> ITP + Ammonium in the cytosol. ATP amine hydrolysis (spontaneous) (EC 3.5.4.18), spontaneous (no gene).
- AMP + ITP <-> ADP + IDP in the cytosol. Adentylate kinase (ITP), encoded by WP_029434915.1.
- H2O + ITP -> H+ + IMP + Diphosphate in the cytosol. Nucleoside triphosphate pyrophosphorylase (itp) (EC 3.6.1.8), encoded by WP_029436756.1 or WP_029436927.1.
- Cytosine + H+ + H2O -> Ammonium + Uracil in the cytosol. Cytosine deaminase (EC 3.5.4.1), encoded by WP_029435030.1 or WP_034505755.1.
- Deoxyuridine + Phosphate <-> 2-Deoxy-D-ribose 1-phosphate + Uracil in the cytosol. Deoxyuridine phosphorylase (EC 2.4.2.4), no gene assigned.
- 5-Phospho-alpha-D-ribose 1-diphosphate + Uracil -> Diphosphate + UMP in the cytosol. Uracil phosphoribosyltransferase (EC 2.4.2.9), encoded by upp [WP_005025553_1] or pyrR [WP_005029616_1].
- H2O + UMP -> Phosphate + Uridine in the cytosol. 5'-nucleotidase (UMP) (EC 3.1.3.5), encoded by surE [WP_005028371_1] or WP_029436247.1.
- ATP + UMP <-> ADP + UDP in the cytosol. UMP kinase (EC 2.7.4.4), encoded by pyrH [WP_005025527_1] or WP_029435920.1.
- ATP + CMP <-> ADP + CDP in the cytosol. Cytidylate kinase (CMP) (EC 2.7.4.25), encoded by WP_029435920.1.
- ATP + CDP <-> ADP + CTP in the cytosol. Nucleoside-diphosphate kinase (ATP:CDP) (EC 2.7.4.6), encoded by ndk [WP_005026617_1] or WP_029434915.1.
- CTP + H2O -> CMP + H+ + Diphosphate in the cytosol. Nucleoside triphosphate pyrophosphorylase (ctp) (EC 3.6.1.8), encoded by WP_005025212.1 or WP_029436756.1.
- CTP + Reduced thioredoxin -> DCTP + H2O + Oxidized thioredoxin in the cytosol. Ribonucleoside triphosphate reductase  CTP (EC 1.17.4.2), encoded by WP_029435931.1.
- ATP + DCDP <-> ADP + DCTP in the cytosol. Nucleoside-diphosphate kinase (ATP:dCDP) (EC 2.7.4.6), encoded by ndk [WP_005026617_1] or WP_029434915.1.
- DCTP + H2O -> DCMP + H+ + Diphosphate in the cytosol. Nucleoside triphosphate pyrophosphorylase (dctp) (EC 3.6.1.65), encoded by WP_005025212.1 or WP_029436756.1.
- ATP + DCMP <-> ADP + DCDP in the cytosol. Cytidylate kinase (dCMP) (EC 2.7.4.25), encoded by WP_029435920.1.
- DCMP + H2O -> Deoxycytidine + Phosphate in the cytosol. 5'-nucleotidase (dCMP) (EC 3.1.3.89), encoded by surE [WP_005028371_1] or WP_029436247.1.
- CDP + H+ + Phosphoenolpyruvate -> CTP + Pyruvate in the cytosol. Pyruvate kinase(4) (EC 2.7.1.40), encoded by WP_029436310.1.
- CDP + Reduced thioredoxin -> DCDP + H2O + Oxidized thioredoxin in the cytosol. Ribonucleoside-diphosphate reductase (CDP) (EC 1.17.4.1), encoded by trxA [WP_005026689_1] or WP_029436818.1.
- 2 GTP -> 2 Diphosphate + Cyclic diguanosine monophosphate in the cytosol. Diguanylate cyclase, encoded by WP_005023890.1 or WP_005028269.1 or WP_029434439.1 or WP_029434511.1 or WP_029434531.1 or WP_029434994.1 or WP_029435202.1 or WP_029436180.1 or WP_029436242.1 or WP_029436767.1 or WP_051643808.1.
- GTP + H+ + H2O -> Ammonium + XTP in the cytosol. GTP amine hydrolysis (spontaneous), spontaneous (no gene).
- H2O + XTP -> H+ + Diphosphate + Xanthosine 5'-phosphate in the cytosol. Nucleoside triphosphate pyrophosphorylase (xtp) (EC 3.6.1.66), encoded by WP_029436927.1.
- Guanine + H+ + H2O -> Ammonium + Xanthine in the cytosol. Guanine deaminase (EC 3.5.4.3), encoded by WP_029434371.1.
- Guanine + 5-Phospho-alpha-D-ribose 1-diphosphate -> GMP + Diphosphate in the cytosol. Guanine phosphoribosyltransferase (EC 2.4.2.8), encoded by gpt [WP_005028012_1] or WP_005028534.1.
- ATP + GMP <-> ADP + GDP in the cytosol. Guanylate kinase (GMP:ATP) (EC 2.7.4.8), encoded by WP_029436603.1.
- GMP + H2O -> Guanosine + Phosphate in the cytosol. 5'-nucleotidase (GMP) (EC 3.1.3.5), encoded by surE [WP_005028371_1] or WP_029436247.1.
- ATP + Guanosine -> ADP + GMP + H+ in the cytosol. Guanosine kinase (EC 2.7.1.73), no gene assigned.
- H2O + 5-Phosphoguanylyl(3->5)guanosine -> 2 GMP + H+ in the cytosol. Linear diguanylate phosphodiesterase, no gene assigned.
- ATP + GDP <-> ADP + GTP in the cytosol. Nucleoside-diphosphate kinase (ATP:GDP) (EC 2.7.4.6), encoded by ndk [WP_005026617_1] or WP_029434915.1.
- ATP + UDP <-> ADP + UTP in the cytosol. Nucleoside-diphosphate kinase (ATP:UDP) (EC 2.7.4.6), encoded by ndk [WP_005026617_1] or WP_029434915.1.
- H2O + UTP -> H+ + Diphosphate + UMP in the cytosol. Nucleoside triphosphate pyrophosphorylase (utp) (EC 3.6.1.8), encoded by WP_029436756.1.
- Reduced thioredoxin + UTP -> DUTP + H2O + Oxidized thioredoxin in the cytosol. Ribonucleoside triphosphate reductase  UTP (EC 1.17.4.2), encoded by WP_029435931.1.
- DUTP + H2O -> DUMP + H+ + Diphosphate in the cytosol. DUTP diphosphatase (EC 3.6.1.23), encoded by WP_029436656.1.
- DUMP + H2O -> Deoxyuridine + Phosphate in the cytosol. 5'-nucleotidase (dUMP) (EC 3.1.3.89), encoded by surE [WP_005028371_1] or WP_029436247.1.
- DUMP + 5,10-Methylenetetrahydrofolate -> 7,8-Dihydrofolate + DTMP in the cytosol. Thymidylate synthase (EC 2.1.1.45), encoded by WP_029434940.1 or WP_029435080.1.
- ATP + DTMP <-> ADP + DTDP in the cytosol. DTMP kinase (EC 2.7.4.9), encoded by WP_005028369.1.
- ATP + DTDP <-> ADP + DTTP in the cytosol. Nucleoside-diphosphate kinase (ATP:dTDP) (EC 2.7.4.6), encoded by ndk [WP_005026617_1] or WP_029434915.1.
- DTTP + H2O -> DTMP + H+ + Diphosphate in the cytosol. Nucleoside triphosphate pyrophosphorylase (dttp) (EC 3.6.1.19), encoded by WP_029436756.1.
- DTMP + H2O -> Phosphate + Thymidine in the cytosol. 5'-nucleotidase (dTMP) (EC 3.1.3.89), encoded by surE [WP_005028371_1] or WP_029436247.1.
- ATP + Thymidine -> ADP + DTMP + H+ in the cytosol. Thymidine kinase (ATP:thymidine) (EC 2.7.1.21), no gene assigned.
- ATP + DUMP <-> ADP + DUDP in the cytosol. Uridylate kinase (dUMP) (EC 2.7.4.9), encoded by pyrH [WP_005025527_1] or WP_005028369.1.
- ATP + DUDP <-> ADP + DUTP in the cytosol. Nucleoside-diphosphate kinase (ATP:dUDP) (EC 2.7.4.6), encoded by ndk [WP_005026617_1] or WP_029434915.1.
- ATP + H+ + Nicotinate D-ribonucleotide <-> Deamino-NAD+ + Diphosphate in the cytosol. Nicotinate-nucleotide adenylyltransferase (EC 2.7.7.18), encoded by WP_005025872.1.
- CMP + H2O -> Cytidine + Phosphate in the cytosol. 5'-nucleotidase (CMP) (EC 3.1.3.91), encoded by surE [WP_005028371_1] or WP_029436247.1.
- AMP + H2O -> Adenosine + Phosphate in the cytosol. 5'-nucleotidase (AMP) (EC 3.1.3.5), encoded by surE [WP_005028371_1] or WP_029436247.1.
- Adenosine + ATP -> ADP + AMP + H+ in the cytosol. Adenosine kinase (EC 2.7.1.74), encoded by WP_005028283.1 or WP_029434915.1.
- GTP + H2O -> GMP + H+ + Diphosphate in the cytosol. Nucleoside triphosphate pyrophosphorylase (gtp) (EC 3.6.1.8), encoded by WP_005028770.1 or WP_029436756.1.
- ATP + H2O -> AMP + H+ + Diphosphate in the cytosol. Nucleoside triphosphate pyrophosphorylase (atp) (EC 3.6.1.8), encoded by WP_029436756.1.
- H+ + Phosphoenolpyruvate + UDP -> Pyruvate + UTP in the cytosol. Pyruvate kinase(2) (EC 2.7.1.40), encoded by WP_029436310.1.
- GDP + H+ + Phosphoenolpyruvate -> GTP + Pyruvate in the cytosol. Pyruvate kinase(3) (EC 2.7.1.40), encoded by WP_029436310.1.
- ADP + Reduced thioredoxin -> DADP + H2O + Oxidized thioredoxin in the cytosol. Ribonucleoside-diphosphate reductase (ADP) (EC 1.17.4.1), encoded by trxA [WP_005026689_1] or WP_029436818.1.
- ATP + DAMP <-> ADP + DADP in the cytosol. Deoxyadenylate kinase (EC 2.7.4.3), encoded by WP_029434915.1 or WP_034505467.1.
- ATP + DADP <-> ADP + DATP in the cytosol. Nucleoside-diphosphate kinase (ATP:dADP) (EC 2.7.4.6), encoded by ndk [WP_005026617_1] or WP_029434915.1.
- DATP + H2O -> DAMP + H+ + Diphosphate in the cytosol. Nucleoside triphosphate pyrophosphorylase (datp) (EC 3.6.1.19), encoded by WP_029436756.1.
- DAMP + H2O -> Deoxyadenosine + Phosphate in the cytosol. 5'-nucleotidase (dAMP) (EC 3.1.3.89), encoded by surE [WP_005028371_1] or WP_029436247.1.
- GDP + Reduced thioredoxin -> DGDP + H2O + Oxidized thioredoxin in the cytosol. Ribonucleoside-diphosphate reductase (GDP) (EC 1.17.4.1), encoded by trxA [WP_005026689_1] or WP_029436818.1.
- ATP + DGMP <-> ADP + DGDP in the cytosol. Deoxyguanylate kinase (dGMP:ATP) (EC 2.7.4.8), encoded by WP_029436603.1.
- ATP + DGDP <-> ADP + DGTP in the cytosol. Nucleoside-diphosphate kinase (ATP:dGDP) (EC 2.7.4.6), encoded by ndk [WP_005026617_1] or WP_029434915.1.
- DGTP + H2O -> DGMP + H+ + Diphosphate in the cytosol. Nucleoside triphosphate pyrophosphorylase (dgtp) (EC 3.6.1.19), encoded by WP_005028770.1 or WP_029436756.1.
- DGMP + H2O -> Deoxyguanosine + Phosphate in the cytosol. 5'-nucleotidase (dGMP) (EC 3.1.3.89), encoded by surE [WP_005028371_1] or WP_029436247.1.
- Reduced thioredoxin + UDP -> DUDP + H2O + Oxidized thioredoxin in the cytosol. Ribonucleoside-diphosphate reductase (UDP) (EC 1.17.4.1), encoded by trxA [WP_005026689_1] or WP_029436818.1.
- ATP + Reduced thioredoxin -> DATP + H2O + Oxidized thioredoxin in the cytosol. Ribonucleoside triphosphate reductase  ATP (EC 1.17.4.2), encoded by WP_029435931.1.
- GTP + Reduced thioredoxin -> DGTP + H2O + Oxidized thioredoxin in the cytosol. Ribonucleoside triphosphate reductase  GTP (EC 1.17.4.2), encoded by WP_029435931.1.